Path2Models BMID000000141939: Biotin metabolism
Organism: Actinosynnema mirum (strain ATCC 29888 / DSM 43827 / NBRC 14064 / IMRU 3971)
14 reactions and 17 genes.
The model assigns no subsystems; reactions are grouped by the KEGG pathway of their KEGG reaction, so a group may be only a fragment of its pathway. Arrows are two-way because the pipeline did not curate directions.

reaction | equation | compartment | EC | gene rule | PMID
MNXR48741_i: Biotinyl-5'-AMP:apo-[carboxylase] ligase (AMP-forming) | H(+) + AMP + Holo-[carboxylase] <=> biotinyl-5'-AMP + Apo-[carboxylase] | intracellular | 6.3.4.10, 6.3.4.11, 6.3.4.15, 6.3.4.9 | Amir_6389 | -
MNXR934_i: biotin:CoA ligase (AMP-forming) | H(+) + ATP + biotin <=> diphosphate(3-) + biotinyl-5'-AMP | intracellular | 6.2.1.11, 6.3.4.10, 6.3.4.11, 6.3.4.15, 6.3.4.9 | Amir_6389 | -
MNXR1141_i: 6-Carboxyhyxanoate:CoA ligase (AMP-forming) | diphosphate(3-) + AMP + pimeloyl-CoA(5-) <=> CoA + pimelate(2-) + ATP | intracellular | 6.2.1.14 | MetaCyc_GH7R_5926_MONOMER | -
MNXR59220_i: dethiobiotin:sulfur sulfurtransferase | 2 H(+) + dethiobiotin(1-) + 2 S-adenosyl-L-methionine + 2 e(-) + a sulfur acceptor <=> biotin + 2 5'-deoxyadenosine + 2 L-methionine zwitterion | intracellular | 2.8.1.6 | Amir_5738 | -
MNXR1455_i: 7,8-Diaminononanoate:carbon-dioxide cyclo-ligase | 3 H(+) + dethiobiotin(1-) + ADP + phosphate <=> 7,8-diaminononanoate cation + CO(2) + ATP | intracellular | 6.3.3.3 | Amir_5739 or MetaCyc_GH7R_5801_MONOMER | -
MNXR733_i: 6-Carboxyhexanoyl-CoA:L-alanine C-carboxyhexanoyltransferase (decarboxylating) | H(+) + L-alanine zwitterion + pimeloyl-CoA(5-) <=> 8-amino-7-oxononanoic acid zwitterion + CoA + CO(2) | intracellular | 2.3.1.47 | Amir_5864 or MetaCyc_GH7R_5926_MONOMER | -
MNXR700_i: S-Adenosyl-L-methionine:8-amino-7-oxononanoate aminotransferase | 8-amino-7-oxononanoic acid zwitterion + S-adenosyl-L-methionine <=> 7,8-diaminononanoate cation + S-adenosyl-4-methylthio-2-oxobutanoate | intracellular | 2.6.1.62 | Amir_5742 or MetaCyc_GH7R_5804_MONOMER | -
MNXR61376_i: RXN-11484.c | 8-amino-7-oxononanoic acid zwitterion + CO(2) + holo-[acyl-carrier protein] <=> Pimelyl-[acyl-carrier protein] + L-alanine zwitterion | intracellular | 2.3.1.47 | Amir_5864 | -
MNXR61371_i: glutaryl-[acp]-methyl-ester:malonyl-[acyl-carrier protein] C-acyltransferase (decarboxylating) | CO(2) + holo-[acyl-carrier protein] + 3-Ketopimeloyl-[acp] methyl ester <=> carboxyacetyl-[acyl-carrier protein] + Glutaryl-[acp] methyl ester | intracellular | 2.3.1.179, 2.3.1.41 | Amir_1324 or Amir_4857 | -
MNXR61370_i: glutaryl-[acp]-methyl-ester:NADP+ oxidoreductase | H(+) + NADPH + Enoylglutaryl-[acp] methyl ester <=> NADP(+) + Glutaryl-[acp] methyl ester | intracellular | 1.3.1.10 | Amir_2181 | -
MNXR61368_i: 3-hydroxyglutaryl-[acp]-methyl-ester:NADP+ oxidoreductase | H(+) + NADPH + 3-Ketoglutaryl-[acp] methyl ester <=> NADP(+) + 3-Hydroxyglutaryl-[acp] methyl ester | intracellular | 1.1.1.100 | Amir_1607 or Amir_2180 or Amir_2916 or Amir_3139 or Amir_5842 or Amir_6973 | -
MNXR61372_i: 3-hydroxypimeloyl-[acp]-methyl-ester:NADP+ oxidoreductase | H(+) + NADPH + 3-Ketopimeloyl-[acp] methyl ester <=> NADP(+) + 3-Hydroxypimeloyl-[acp] methyl ester | intracellular | 1.1.1.100 | Amir_1607 or Amir_2180 or Amir_2916 or Amir_3139 or Amir_5842 or Amir_6973 | -
MNXR61374_i: pimelyl-[acyl-carrier protein]-methyl-ester:NADP+ oxidoreductase | H(+) + NADPH + Enoylpimeloyl-[acp] methyl ester <=> Pimelyl-[acyl-carrier protein] methyl ester + NADP(+) | intracellular | 1.3.1.10 | Amir_2181 | -
MNXR61367_i: malonyl-[acyl-carrier protein]-methyl-ester:malonyl-[acyl-carrier protein] C-acyltransferase | CO(2) + holo-[acyl-carrier protein] + 3-Ketoglutaryl-[acp] methyl ester <=> carboxyacetyl-[acyl-carrier protein] + Malonyl-[acp] methyl ester | intracellular | 2.3.1.179, 2.3.1.41 | Amir_1324 or Amir_4857 | -